Biosynthesis of unsaturated fatty acids in Acholeplasma laidlawii (strain PG-8A)
Subsystem of Path2Models BMID000000141641, a genome-scale metabolic model of Acholeplasma laidlawii (strain PG-8A). It holds 5 reactions and 4 genes.
The model assigns no subsystems; reactions are grouped by the KEGG pathway of their KEGG reaction, so a group may be only a fragment of its pathway. Arrows are two-way because the pipeline did not curate directions.

reaction | equation | compartment | EC | gene rule | PMID
MNXR148_i: R07764 | H2O + (2E)-Octadecenoyl-[acp] <=> 3-Hydroxyoctadecanoyl-[acp] | intracellular | 4.2.1.134 | fabZ [ACL_0465] | -
MNXR192_i: R07763 | H(+) + 3-Oxostearoyl-[acp] + NADPH <=> 3-Hydroxyoctadecanoyl-[acp] + NADP(+) | intracellular | 1.1.1.100 | fabG [ACL_0463] or fabG [ACL_0504] | -
MNXR60504_i: R07759 | H(+) + 3-oxooctadecanoyl-CoA(4-) + NADPH <=> 3-hydroxyoctadecanoyl-CoA(4-) + NADP(+) | intracellular | 1.1.1.-, 1.1.1.211, 1.1.1.330 | fabG [ACL_0463] or fabG [ACL_0504] | -
MNXR36453_i: R07762 | CO(2) + 3-Oxostearoyl-[acp] + holo-[acyl-carrier protein] <=> carboxyacetyl-[acyl-carrier protein] + palmitoyl-[acyl-carrier protein] | intracellular | 2.3.1.179, 2.3.1.199, 2.3.1.41 | fabF [ACL_0464] | -
MNXR1839_i: R07765 | H(+) + NADH(2-) + (2E)-Octadecenoyl-[acp] <=> Octadecanoyl-[acyl-carrier protein] + NAD(+) | intracellular | 1.3.1.93 | ACL_RS03680 [ACL_0740] | -

Genes: fabZ, fabF, fabG, ACL_RS03680